Pathway: Metabolic pathways - Natronomonas pharaonis (part 3 of 5)
KEGG pathway nph01100
Organism: Natronomonas pharaonis (Prokaryotes > Archaea > Methanobacteriota > Natronomonas)
Derived from the reference map by orthology, which does not show that the pathway is active here.

## Reductive pentose phosphate cycle (Calvin cycle) (module M00165, partly present)
(6) D-Fructose 1,6-bisphosphate <=> D-Fructose 6-phosphate. D-Fructose 1,6-bisphosphate + H2O <=> D-Fructose 6-phosphate + Orthophosphate (R00762, EC 3.1.3.11). Catalysed by fructose-1,6-bisphosphatase I: fbp (NP_1592A).
(7) D-Fructose 6-phosphate + D-Glyceraldehyde 3-phosphate <=> D-Erythrose 4-phosphate + D-Xylulose 5-phosphate. Reaction R01067. No gene is listed for this step.
(8) D-Erythrose 4-phosphate + Glycerone phosphate <=> Sedoheptulose 1,7-bisphosphate. Sedoheptulose 1,7-bisphosphate <=> Glycerone phosphate + D-Erythrose 4-phosphate (R01829, EC 4.1.2.13). Catalysed by fructose-bisphosphate aldolase, class I: fba1.
(9) From the product of step 7: D-Erythrose 4-phosphate + D-Fructose 6-phosphate <=> Sedoheptulose 7-phosphate + D-Glyceraldehyde 3-phosphate. Reaction R08575. No gene is listed for this step.
(10) From the product of step 8: Sedoheptulose 1,7-bisphosphate <=> Sedoheptulose 7-phosphate. Reaction R01845. No gene is listed for this step.
(11) Sedoheptulose 7-phosphate + D-Glyceraldehyde 3-phosphate <=> D-Ribose 5-phosphate + D-Xylulose 5-phosphate. Reaction R01641. No gene is listed for this step.
(12) D-Ribose 5-phosphate <=> D-Ribulose 5-phosphate (R01056, EC 5.3.1.6). Catalysed by ribose 5-phosphate isomerase A: rpiA (NP_0786A).
(13) From the product of step 11: D-Xylulose 5-phosphate <=> D-Ribulose 5-phosphate. Reaction R01529. No gene is listed for this step.
(14) D-Ribulose 5-phosphate <=> D-Ribulose 1,5-bisphosphate. Reaction R01523. No gene is listed for this step.

## Lysine biosynthesis, succinyl-DAP pathway, aspartate => lysine (module M00016, partly present)
(1) L-Aspartate <=> 4-Phospho-L-aspartate. Reaction R00480 (lysC), as in step 1 of module M00018.
(2) 4-Phospho-L-aspartate <=> L-Aspartate 4-semialdehyde. Reaction R02291 (asd), as in step 2 of module M00018.
(3) L-Aspartate 4-semialdehyde <=> (2S,4S)-4-Hydroxy-2,3,4,5-tetrahydrodipicolinate. L-Aspartate 4-semialdehyde + Pyruvate <=> (2S,4S)-4-Hydroxy-2,3,4,5-tetrahydrodipicolinate + H2O (R10147, EC 4.3.3.7). Catalysed by 4-hydroxy-tetrahydrodipicolinate synthase: dapA (NP_1490A).
(4) (2S,4S)-4-Hydroxy-2,3,4,5-tetrahydrodipicolinate <=> 2,3,4,5-Tetrahydrodipicolinate. 2,3,4,5-Tetrahydrodipicolinate + NAD+ + H2O <=> (2S,4S)-4-Hydroxy-2,3,4,5-tetrahydrodipicolinate + NADH + H+ (R04198, EC 1.17.1.8). Catalysed by 4-hydroxy-tetrahydrodipicolinate reductase: dapB (NP_1492A). Alternatively: 2,3,4,5-Tetrahydrodipicolinate + NADP+ + H2O <=> (2S,4S)-4-Hydroxy-2,3,4,5-tetrahydrodipicolinate + NADPH + H+ (R04199, EC 1.17.1.8). Catalysed by 4-hydroxy-tetrahydrodipicolinate reductase: dapB.
(5) 2,3,4,5-Tetrahydrodipicolinate <=> N-Succinyl-2-L-amino-6-oxoheptanedioate. Succinyl-CoA + 2,3,4,5-Tetrahydrodipicolinate + H2O <=> CoA + N-Succinyl-2-L-amino-6-oxoheptanedioate (R04365, EC 2.3.1.117). Catalysed by 2,3,4,5-tetrahydropyridine-2,6-dicarboxylate N-succinyltransferase: dapD (NP_1494A).
(6) N-Succinyl-2-L-amino-6-oxoheptanedioate <=> N-Succinyl-LL-2,6-diaminoheptanedioate. Reaction R04475. No gene is listed for this step.
(7) N-Succinyl-LL-2,6-diaminoheptanedioate <=> LL-2,6-Diaminoheptanedioate. Reaction R02734. No gene is listed for this step.
(8) LL-2,6-Diaminoheptanedioate <=> meso-2,6-Diaminoheptanedioate. Reaction R02735. No gene is listed for this step.
(9) meso-2,6-Diaminoheptanedioate <=> L-Lysine. meso-2,6-Diaminoheptanedioate <=> L-Lysine + CO2 (R00451, EC 4.1.1.20). Catalysed by diaminopimelate decarboxylase: lysA (NP_1646A).

## Methionine biosynthesis, aspartate => homoserine => methionine (module M00017, partly present)
(1) L-Aspartate <=> 4-Phospho-L-aspartate. Reaction R00480 (lysC), as in step 1 of module M00018.
(2) 4-Phospho-L-aspartate <=> L-Aspartate 4-semialdehyde. Reaction R02291 (asd), as in step 2 of module M00018.
(3) L-Aspartate 4-semialdehyde <=> L-Homoserine. Reaction R01773 (hom), as in step 3 of module M00018. Alternatively: Reaction R01775 (hom), as in step 3 of module M00018.
(4) L-Homoserine <=> O-Succinyl-L-homoserine. Succinyl-CoA + L-Homoserine <=> CoA + O-Succinyl-L-homoserine (R01777, EC 2.3.1.46). Catalysed by homoserine O-acetyltransferase/O-succinyltransferase: metX (NP_0282A).
(5) O-Succinyl-L-homoserine <=> L-Cystathionine. Reaction R03260. No gene is listed for this step.
(6) From the product of step 3: L-Homoserine <=> O-Phospho-L-homoserine. Reaction R01771 (thrB), as in step 4 of module M00018.
(7) O-Phospho-L-homoserine <=> L-Cystathionine. Reaction R13363. No gene is listed for this step.
(8) L-Cystathionine <=> L-Homocysteine. Reaction R01286. No gene is listed for this step.
(9) L-Homocysteine <=> L-Methionine. 5-Methyltetrahydropteroyltri-L-glutamate + L-Homocysteine <=> Tetrahydropteroyltri-L-glutamate + L-Methionine (R04405, EC 2.1.1.14). Catalysed by 5-methyltetrahydropteroyltriglutamate--homocysteine methyltransferase: metE1 (NP_3670A), metE2 (NP_3672A).

## Siroheme biosynthesis, glutamyl-tRNA => siroheme (module M00846, partly present)
(1) L-Glutamyl-tRNA(Glu) <=> (S)-4-Amino-5-oxopentanoate. L-Glutamyl-tRNA(Glu) + NADPH + H+ <=> (S)-4-Amino-5-oxopentanoate + tRNA(Glu) + NADP+ (R04109, EC 1.2.1.70). Catalysed by glutamyl-tRNA reductase: hemA (NP_4502A).
(2) (S)-4-Amino-5-oxopentanoate <=> 5-Aminolevulinate. 5-Aminolevulinate <=> (S)-4-Amino-5-oxopentanoate (R02272, EC 5.4.3.8). Catalysed by glutamate-1-semialdehyde 2,1-aminomutase: hemL (NP_1246A).
(3) 5-Aminolevulinate <=> Porphobilinogen. 2 5-Aminolevulinate <=> Porphobilinogen + 2 H2O (R00036, EC 4.2.1.24). Catalysed by porphobilinogen synthase: hemB (NP_0920A).
(4) Porphobilinogen <=> Hydroxymethylbilane. 4 Porphobilinogen + H2O <=> Hydroxymethylbilane + 4 Ammonia (R00084, EC 2.5.1.61). Catalysed by hydroxymethylbilane synthase: hemC (NP_1326A).
(5) Hydroxymethylbilane <=> Uroporphyrinogen III. Hydroxymethylbilane <=> Uroporphyrinogen III + H2O (R03165, EC 4.2.1.75). Catalysed by uroporphyrinogen-III synthase: hemD (NP_1330A).
(6) Uroporphyrinogen III <=> Precorrin 2. Reaction R03194 (sirA), as in step 1 of module M00924.
(7) Precorrin 2 <=> Sirohydrochlorin. Reaction R03947 (sirC), as in step 2 of module M00924.
(8) Sirohydrochlorin <=> Siroheme. Reaction R02864. No gene is listed for this step.

## Cobalamin biosynthesis, aerobic, uroporphyrinogen III => precorrin 2 => cobyrinate a,c-diamide (module M00925, partly present)
(1) Uroporphyrinogen III <=> Precorrin 2. Reaction R03194 (sirA), as in step 1 of module M00924.
(2) Precorrin 2 <=> Precorrin 3A. S-Adenosyl-L-methionine + Precorrin 2 <=> S-Adenosyl-L-homocysteine + Precorrin 3A + H+ (R03948, EC 2.1.1.130). Catalysed by precorrin-2/cobalt-factor-2 C20-methyltransferase: cbiL.
(3) Precorrin 3A <=> Precorrin 3B. Reaction R05217. No gene is listed for this step.
(4) Precorrin 3B <=> Precorrin 4. S-Adenosyl-L-methionine + Precorrin 3B <=> S-Adenosyl-L-homocysteine + Precorrin 4 (R05180, EC 2.1.1.131). Catalysed by precorrin-3B C17-methyltransferase / cobalt-factor III methyltransferase: cbiH2, cbiH1.
(5) Precorrin 4 <=> Precorrin 5. S-Adenosyl-L-methionine + Precorrin 4 <=> S-Adenosyl-L-homocysteine + Precorrin 5 (R05181, EC 2.1.1.133). Catalysed by precorrin-4/cobalt-precorrin-4 C11-methyltransferase: cbiF.
(6) Precorrin 5 <=> Precorrin 6X. Reaction R05219. No gene is listed for this step.
(7) Precorrin 6X <=> Precorrin 6Y. Reaction R05150. No gene is listed for this step.
(8) Precorrin 6Y <=> Precorrin 8X. Reaction R05149. No gene is listed for this step.
(9) Precorrin 8X <=> Hydrogenobyrinate (R05177, EC 5.4.99.61). Catalysed by precorrin-8X/cobalt-precorrin-8 methylmutase: cbiC.
(10) Hydrogenobyrinate <=> Hydrogenobyrinate a,c diamide. Hydrogenobyrinate + 2 L-Glutamine + 2 ATP + 2 H2O <=> Hydrogenobyrinate a,c diamide + 2 Orthophosphate + 2 L-Glutamate + 2 ADP (R05224, EC 6.3.5.9). Catalysed by cobyrinic acid a,c-diamide synthase: cbiA.
(11) Hydrogenobyrinate a,c diamide <=> Cob(II)yrinate a,c diamide. Hydrogenobyrinate a,c diamide + Cobalt ion + ATP + H2O <=> Cob(II)yrinate a,c diamide + Orthophosphate + ADP + H+ (R05227, EC 6.6.1.2). Catalysed by cobaltochelatase CobN: cobN (NP_1092A).

## Formaldehyde assimilation, serine pathway (module M00346, partly present)
(1) Glycine <=> L-Serine. 5,10-Methylenetetrahydrofolate + Glycine + H2O <=> Tetrahydrofolate + L-Serine (R00945, EC 2.1.2.1). Catalysed by glycine hydroxymethyltransferase: glyA (NP_2050A).
(2) L-Serine <=> Hydroxypyruvate. L-Serine + Glyoxylate <=> Hydroxypyruvate + Glycine (R00588, EC 2.6.1.45). Catalysed by alanine-glyoxylate transaminase / serine-glyoxylate transaminase / serine-pyruvate transaminase: NP_2578A.
(3) Hydroxypyruvate <=> D-Glycerate. Reaction R01388. No gene is listed for this step.
(4) D-Glycerate <=> 2-Phospho-D-glycerate. D-Glycerate + ATP <=> 2-Phospho-D-glycerate + ADP (R08572, EC 2.7.1.165). Catalysed by glycerate 2-kinase: NP_1162A.
(5) 2-Phospho-D-glycerate <=> Phosphoenolpyruvate. Reaction R00658 (eno), as in step 5 of module M00002.
(6) Phosphoenolpyruvate <=> Oxaloacetate. Reaction R00345. No gene is listed for this step.
(7) Oxaloacetate <=> (S)-Malate. Reaction R00342 (mdh), as in step 10 of module M00009.
(8) (S)-Malate <=> L-Malyl-CoA. Reaction R01256. No gene is listed for this step.
(9) L-Malyl-CoA <=> Glyoxylate. Reaction R00473 (aceB), as in step 5 of module M00012.
(10) Glyoxylate <=> Glycine. Reaction R00588 (NP_2578A), as in step 2 of module M00346.

## Menaquinone biosynthesis, chorismate (+ polyprenyl-PP) => menaquinol (module M00116, partly present)
(1) Chorismate <=> Isochorismate (R01717, EC 5.4.4.2). Catalysed by menaquinone-specific isochorismate synthase: menF (NP_2724A).
(2) Isochorismate <=> 2-Succinyl-5-enolpyruvyl-6-hydroxy-3-cyclohexene-1-carboxylate. Isochorismate + 2-Oxoglutarate <=> 2-Succinyl-5-enolpyruvyl-6-hydroxy-3-cyclohexene-1-carboxylate + CO2 (R08165, EC 2.2.1.9). Catalysed by 2-succinyl-5-enolpyruvyl-6-hydroxy-3-cyclohexene-1-carboxylate synthase: menD (NP_2726A).
(3) 2-Succinyl-5-enolpyruvyl-6-hydroxy-3-cyclohexene-1-carboxylate <=> (1R,6R)-6-Hydroxy-2-succinylcyclohexa-2,4-diene-1-carboxylate. Reaction R08166. No gene is listed for this step.
(4) (1R,6R)-6-Hydroxy-2-succinylcyclohexa-2,4-diene-1-carboxylate <=> 2-Succinylbenzoate. 2-Succinylbenzoate + H2O <=> (1R,6R)-6-Hydroxy-2-succinylcyclohexa-2,4-diene-1-carboxylate (R04031, EC 4.2.1.113). Catalysed by o-succinylbenzoate synthase: menC (NP_2736A).
(5) 2-Succinylbenzoate <=> 2-Succinylbenzoyl-CoA. ATP + 2-Succinylbenzoate + CoA <=> AMP + Diphosphate + 2-Succinylbenzoyl-CoA (R04030, EC 6.2.1.26). Catalysed by o-succinylbenzoate---CoA ligase: menE (NP_2738A).
(6) 2-Succinylbenzoyl-CoA <=> 1,4-Dihydroxy-2-naphthoyl-CoA. 2-Succinylbenzoyl-CoA <=> 1,4-Dihydroxy-2-naphthoyl-CoA + H2O (R07263, EC 4.1.3.36). Catalysed by naphthoate synthase: menB (NP_2730A).
(7) 1,4-Dihydroxy-2-naphthoyl-CoA <=> 1,4-Dihydroxy-2-naphthoate. Reaction R07262. No gene is listed for this step.
(8) 1,4-Dihydroxy-2-naphthoate + all-trans-Polyprenyl diphosphate <=> Demethylmenaquinol. all-trans-Polyprenyl diphosphate + 1,4-Dihydroxy-2-naphthoate <=> Demethylmenaquinol + Diphosphate + CO2 (R10757, EC 2.5.1.74). Catalysed by 1,4-dihydroxy-2-naphthoate polyprenyltransferase: menA1 (NP_2734A), menA2 (NP_3556A).
(9) Demethylmenaquinol <=> Menaquinol. Reaction R09736. No gene is listed for this step.

## Cobalamin biosynthesis, cobyrinate a,c-diamide => cobalamin (module M00122, partly present)
(1) Cob(II)yrinate a,c diamide <=> Adenosyl cobyrinate a,c diamide. 2 ATP + 2 Cob(II)yrinate a,c diamide + [Reduced NADPH---hemoprotein reductase] <=> 2 Triphosphate + 2 Adenosyl cobyrinate a,c diamide + [Oxidized NADPH---hemoprotein reductase] (R12184, EC 2.5.1.17). Catalysed by cob(I)alamin adenosyltransferase: pduO (NP_3008A); cob(I)alamin adenosyltransferase: cobA (NP_4974A).
(2) Adenosyl cobyrinate a,c diamide <=> Adenosyl cobyrinate hexaamide. Adenosyl cobyrinate a,c diamide + 4 L-Glutamine + 4 ATP + 4 H2O <=> Adenosyl cobyrinate hexaamide + 4 L-Glutamate + 4 Orthophosphate + 4 ADP (R05225, EC 6.3.5.10). Catalysed by adenosylcobyric acid synthase: cbiP (NP_5126A).
(3) Adenosyl cobyrinate hexaamide <=> Adenosyl cobinamide. ATP + Adenosyl cobyrinate hexaamide + (R)-1-Aminopropan-2-ol <=> ADP + Orthophosphate + Adenosyl cobinamide (R07302, EC 6.3.1.10). Catalysed by adenosylcobinamide-phosphate synthase: cbiB (NP_5308A).
(4) Adenosyl cobinamide <=> Adenosyl cobinamide phosphate. Reaction R05221 or R06558. No gene is listed for this step.
* Alternative to steps 3-4: Adenosyl cobyrinate hexaamide <=> Adenosyl cobinamide phosphate. Adenosyl cobyrinate hexaamide + D-1-Aminopropan-2-ol O-phosphate + ATP <=> Adenosyl cobinamide phosphate + ADP + Orthophosphate (R06529, EC 6.3.1.10). Catalysed by adenosylcobinamide-phosphate synthase: cbiB.
(5) Adenosyl cobinamide phosphate <=> Adenosine-GDP-cobinamide. Adenosyl cobinamide phosphate + GTP <=> Adenosine-GDP-cobinamide + Diphosphate (R05222, EC 2.7.7.62). Catalysed by adenosylcobinamide-phosphate guanylyltransferase: cobY (NP_5304A).
(6) New starting compound: Dimethylbenzimidazole <=> N1-(5-Phospho-alpha-D-ribosyl)-5,6-dimethylbenzimidazole. Reaction R04148. No gene is listed for this step.
(7) N1-(5-Phospho-alpha-D-ribosyl)-5,6-dimethylbenzimidazole <=> alpha-Ribazole. Reaction R04594. No gene is listed for this step.
(8) Adenosine-GDP-cobinamide + alpha-Ribazole <=> Cobamide coenzyme. Cobamide coenzyme + GMP <=> Adenosine-GDP-cobinamide + alpha-Ribazole (R05223, EC 2.7.8.26). Catalysed by adenosylcobinamide-GDP ribazoletransferase: cobS (NP_5306A).

## Shikimate pathway, phosphoenolpyruvate + erythrose-4P => chorismate (module M00022, partly present)
(1) Phosphoenolpyruvate + D-Erythrose 4-phosphate <=> 2-Dehydro-3-deoxy-D-arabino-heptonate 7-phosphate. Reaction R01826. No gene is listed for this step.
(2) 2-Dehydro-3-deoxy-D-arabino-heptonate 7-phosphate <=> 3-Dehydroquinate. Reaction R03083. No gene is listed for this step.
(3) 3-Dehydroquinate <=> 3-Dehydroshikimate. 3-Dehydroquinate <=> 3-Dehydroshikimate + H2O (R03084, EC 4.2.1.10). Catalysed by 3-dehydroquinate dehydratase I: aroD (NP_2240A).
(4) 3-Dehydroshikimate <=> Shikimate. Shikimate + NADP+ <=> 3-Dehydroshikimate + NADPH + H+ (R02413, EC 1.1.1.25). Catalysed by shikimate dehydrogenase: aroE (NP_0806A).
(5) Shikimate <=> Shikimate 3-phosphate. ATP + Shikimate <=> ADP + Shikimate 3-phosphate (R02412, EC 2.7.1.71). Catalysed by shikimate kinase: aroK (NP_3982A).
(6) Shikimate 3-phosphate <=> 5-O-(1-Carboxyvinyl)-3-phosphoshikimate. Phosphoenolpyruvate + Shikimate 3-phosphate <=> Orthophosphate + 5-O-(1-Carboxyvinyl)-3-phosphoshikimate (R03460, EC 2.5.1.19). Catalysed by 3-phosphoshikimate 1-carboxyvinyltransferase: aroA (NP_3078A).
(7) 5-O-(1-Carboxyvinyl)-3-phosphoshikimate <=> Chorismate. 5-O-(1-Carboxyvinyl)-3-phosphoshikimate <=> Chorismate + Orthophosphate (R01714, EC 4.2.3.5). Catalysed by chorismate synthase: aroC (NP_3082A).

## NAD biosynthesis, aspartate => quinolinate => NAD (module M00115, partly present)
(1) L-Aspartate <=> Iminoaspartate. L-Aspartate + Oxygen <=> Iminoaspartate + Hydrogen peroxide (R00481, EC 1.4.3.16). Catalysed by L-aspartate oxidase: nadB (NP_2416A).
(2) Iminoaspartate <=> Quinolinate. Quinolinate + 2 H2O + Orthophosphate <=> Iminoaspartate + Glycerone phosphate (R04292, EC 2.5.1.72). Catalysed by quinolinate synthase: nadA (NP_2418A).
(3) Quinolinate <=> Nicotinate D-ribonucleotide. Nicotinate D-ribonucleotide + Diphosphate + CO2 <=> Quinolinate + 5-Phospho-alpha-D-ribose 1-diphosphate (R03348, EC 2.4.2.19). Catalysed by nicotinate-nucleotide pyrophosphorylase (carboxylating): nadC (NP_2414A).
(4) Nicotinate D-ribonucleotide <=> Deamino-NAD+. ATP + Nicotinate D-ribonucleotide <=> Diphosphate + Deamino-NAD+ (R03005, EC 2.7.7.1). Catalysed by nicotinamide-nucleotide adenylyltransferase: nadM2 (NP_0310A), nadM1 (NP_0908A).
(5) Deamino-NAD+ <=> NAD+. ATP + Deamino-NAD+ + Ammonia <=> AMP + Diphosphate + NAD+ (R00189, EC 6.3.1.5). Catalysed by NAD+ synthase: nadE2 (NP_0054A), nadE1 (NP_3828A).

## Riboflavin biosynthesis, fungi, GTP => riboflavin/FMN/FAD (module M00911, partly present)
(1) GTP <=> 2,5-Diamino-6-(5-phospho-D-ribosylamino)pyrimidin-4(3H)-one. Reaction R00425. No gene is listed for this step.
(2) 2,5-Diamino-6-(5-phospho-D-ribosylamino)pyrimidin-4(3H)-one => 2,5-Diamino-6-(5-phospho-D-ribitylamino)pyrimidin-4(3H)-one. 2,5-Diamino-6-(5-phospho-D-ribosylamino)pyrimidin-4(3H)-one + NADH + H+ <=> 2,5-Diamino-6-(5-phospho-D-ribitylamino)pyrimidin-4(3H)-one + NAD+ (R09375, EC 1.1.1.302). Catalysed by 2,5-diamino-6-(ribosylamino)-4(3H)-pyrimidinone 5'-phosphate reductase: arfC (NP_2672A). Alternatively: 2,5-Diamino-6-(5-phospho-D-ribosylamino)pyrimidin-4(3H)-one + NADPH + H+ <=> 2,5-Diamino-6-(5-phospho-D-ribitylamino)pyrimidin-4(3H)-one + NADP+ (R09376, EC 1.1.1.302). Catalysed by 2,5-diamino-6-(ribosylamino)-4(3H)-pyrimidinone 5'-phosphate reductase: arfC.
(3) 2,5-Diamino-6-(5-phospho-D-ribitylamino)pyrimidin-4(3H)-one <=> 5-Amino-6-(5'-phospho-D-ribitylamino)uracil. Reaction R09377. No gene is listed for this step.
(4) 5-Amino-6-(5'-phospho-D-ribitylamino)uracil <=> 5-Amino-6-(1-D-ribitylamino)uracil. Reaction R07280. No gene is listed for this step.
(5) New starting compound: D-Ribulose 5-phosphate <=> L-3,4-Dihydroxybutan-2-one 4-phosphate. D-Ribulose 5-phosphate <=> L-3,4-Dihydroxybutan-2-one 4-phosphate + Formate (R07281, EC 4.1.99.12). Catalysed by 3,4-dihydroxy 2-butanone 4-phosphate synthase: ribB (NP_0074A).
(6) 5-Amino-6-(1-D-ribitylamino)uracil + L-3,4-Dihydroxybutan-2-one 4-phosphate <=> 6,7-Dimethyl-8-(D-ribityl)lumazine. 5-Amino-6-(1-D-ribitylamino)uracil + L-3,4-Dihydroxybutan-2-one 4-phosphate <=> 6,7-Dimethyl-8-(D-ribityl)lumazine + 2 H2O + Orthophosphate (R04457, EC 2.5.1.78). Catalysed by 6,7-dimethyl-8-ribityllumazine synthase: ribH (NP_4412A).
(7) 6,7-Dimethyl-8-(D-ribityl)lumazine <=> Riboflavin. 2 6,7-Dimethyl-8-(D-ribityl)lumazine <=> Riboflavin + 5-Amino-6-(1-D-ribitylamino)uracil (R00066, EC 2.5.1.9). Catalysed by riboflavin synthase: ribE (NP_1356A).
(8) Riboflavin <=> FMN. Reaction R00549. No gene is listed for this step.
(9) FMN <=> FAD. ATP + FMN <=> Diphosphate + FAD (R00161, EC 2.7.7.2). Catalysed by FAD synthetase: ribL (NP_3220A).

## Lysine biosynthesis, mediated by LysW, 2-aminoadipate => lysine (module M00031, partly present)
(1) L-2-Aminoadipate <=> LysW-gamma-L-alpha-aminoadipate. Reaction R09775. No gene is listed for this step.
(2) LysW-gamma-L-alpha-aminoadipate <=> LysW-gamma-L-alpha-aminoadipyl 6-phosphate. LysW-gamma-L-alpha-aminoadipate + ATP <=> LysW-gamma-L-alpha-aminoadipyl 6-phosphate + ADP (R09776, EC 2.7.2.17). Catalysed by [amino group carrier protein]-L-2-aminoadipate/L-glutamate 6-kinase: argB.
(3) LysW-gamma-L-alpha-aminoadipyl 6-phosphate <=> LysW-gamma-L-alpha-aminoadipate 6-semialdehyde. LysW-gamma-L-alpha-aminoadipyl 6-phosphate + NADPH + H+ <=> LysW-gamma-L-alpha-aminoadipate 6-semialdehyde + NADP+ + Orthophosphate (R09777, EC 1.2.1.103). Catalysed by [amino group carrier protein]-6-phospho-L-2-aminoadipate/5-phospho-L-glutamate reductase: argC.
(4) LysW-gamma-L-alpha-aminoadipate 6-semialdehyde <=> LysW-gamma-L-lysine. LysW-gamma-L-alpha-aminoadipate 6-semialdehyde + L-Glutamate <=> LysW-gamma-L-lysine + 2-Oxoglutarate (R09778, EC 2.6.1.118). Catalysed by [amino-group carrier protein]-gamma-(L-lysyl/L-ornithyl)-L-glutamate aminotransferase: argD.
(5) LysW-gamma-L-lysine <=> L-Lysine. LysW-gamma-L-lysine + H2O <=> L-Lysine + alpha-Aminoadipate carrier protein LysW (R09779, EC 3.5.1.130). Catalysed by [amino group carrier protein]-lysine/ornithine hydrolase: argE.

## Guanine ribonucleotide biosynthesis, IMP => GDP,GTP (module M00050, partly present)
(1) IMP <=> Xanthosine 5'-phosphate. IMP + NAD+ + H2O <=> Xanthosine 5'-phosphate + NADH + H+ (R01130, EC 1.1.1.205). Catalysed by IMP dehydrogenase: guaB2 (NP_3080A), guaB1 (NP_3384A).
(2) Xanthosine 5'-phosphate <=> GMP. ATP + Xanthosine 5'-phosphate + Ammonia <=> AMP + Diphosphate + GMP (R01230, EC 6.3.5.2). Catalysed by GMP synthase (glutamine-hydrolysing): guaAa1 (NP_0620A), guaAa2 (NP_0794A), guaAb (NP_1970A), guaAa4 (NP_2928A), guaAa3 (NP_6256A). Alternatively: ATP + Xanthosine 5'-phosphate + L-Glutamine + H2O <=> AMP + Diphosphate + GMP + L-Glutamate (R01231, EC 6.3.5.2). Catalysed by GMP synthase (glutamine-hydrolysing): guaAa1, guaAa2, guaAb, guaAa4, guaAa3.
(3) GMP <=> GDP. Reaction R00332. No gene is listed for this step.
(4) GDP <=> GTP. ATP + GDP <=> ADP + GTP (R00330, EC 2.7.4.6). Catalysed by nucleoside-diphosphate kinase: ndk.

## Phenylalanine biosynthesis, chorismate => phenylpyruvate => phenylalanine (module M00024, partly present)
(1) Chorismate <=> Prephenate (R01715, EC 5.4.99.5). Catalysed by chorismate mutase: aroQ (NP_3980A).
(2) Prephenate <=> Phenylpyruvate. Prephenate <=> Phenylpyruvate + H2O + CO2 (R01373, EC 4.2.1.51). Catalysed by prephenate dehydratase: pheA (NP_0106A).
(3) Phenylpyruvate <=> L-Phenylalanine. L-Phenylalanine + 2-Oxoglutarate <=> Phenylpyruvate + L-Glutamate (R00694, EC 2.6.1.1, 2.6.1.9). Catalysed by aspartate aminotransferase: aspC2 (NP_1666A), aspC3 (NP_4410A); histidinol-phosphate aminotransferase: hisC.

## Tyrosine biosynthesis, chorismate => HPP => tyrosine (module M00025, partly present)
(1) Chorismate <=> Prephenate. Reaction R01715 (aroQ), as in step 1 of module M00024.
(2) Prephenate <=> 3-(4-Hydroxyphenyl)pyruvate. Prephenate + NAD+ <=> 3-(4-Hydroxyphenyl)pyruvate + CO2 + NADH + H+ (R01728, EC 1.3.1.12). Catalysed by prephenate dehydrogenase: tyrA (NP_3358A).
(3) 3-(4-Hydroxyphenyl)pyruvate <=> L-Tyrosine. L-Tyrosine + 2-Oxoglutarate <=> 3-(4-Hydroxyphenyl)pyruvate + L-Glutamate (R00734, EC 2.6.1.1, 2.6.1.9). Catalysed by aspartate aminotransferase: aspC2, aspC3; histidinol-phosphate aminotransferase: hisC.

## GABA (gamma-Aminobutyrate) shunt (module M00027, partly present)
(1) L-Glutamate <=> 4-Aminobutanoate. Reaction R00261. No gene is listed for this step.
(2) 4-Aminobutanoate <=> Succinate semialdehyde. 4-Aminobutanoate + 2-Oxoglutarate <=> Succinate semialdehyde + L-Glutamate (R01648, EC 2.6.1.19). Catalysed by 4-aminobutyrate aminotransferase / (S)-3-amino-2-methylpropionate transaminase / 5-aminovalerate transaminase: NP_6188A.
(3) Succinate semialdehyde <=> Succinate. Succinate semialdehyde + NAD+ + H2O <=> Succinate + NADH + H+ (R00713, EC 1.2.1.16). Catalysed by succinate-semialdehyde dehydrogenase / glutarate-semialdehyde dehydrogenase: gabD (NP_1686A). Alternatively: Succinate semialdehyde + NADP+ + H2O <=> Succinate + NADPH + H+ (R00714, EC 1.2.1.16, 1.2.1.79). Catalysed by succinate-semialdehyde dehydrogenase / glutarate-semialdehyde dehydrogenase: gabD.

## C1-unit interconversion, prokaryotes (module M00140, partly present)
(1) Tetrahydrofolate <=> 5,10-Methylenetetrahydrofolate. Reaction R00945 (glyA), as in step 1 of module M00346.
(2) 5,10-Methylenetetrahydrofolate <=> 5,10-Methenyltetrahydrofolate. 5,10-Methylenetetrahydrofolate + NADP+ <=> 5,10-Methenyltetrahydrofolate + NADPH (R01220, EC 1.5.1.5). Catalysed by methylenetetrahydrofolate dehydrogenase (NADP+) / methenyltetrahydrofolate cyclohydrolase: folD (NP_2054A).
(3) 5,10-Methenyltetrahydrofolate <=> 10-Formyltetrahydrofolate. 5,10-Methenyltetrahydrofolate + H2O <=> 10-Formyltetrahydrofolate + H+ (R01655, EC 3.5.4.9). Catalysed by methylenetetrahydrofolate dehydrogenase (NADP+) / methenyltetrahydrofolate cyclohydrolase: folD.
(4) 10-Formyltetrahydrofolate <=> Tetrahydrofolate. Reaction R00943. No gene is listed for this step.

## Pentose phosphate pathway, oxidative phase, glucose-6P => ribulose-5P (module M00006, partly present)
(1) beta-D-Glucose 6-phosphate <=> D-Glucono-1,5-lactone 6-phosphate. beta-D-Glucose 6-phosphate + NAD+ <=> D-Glucono-1,5-lactone 6-phosphate + NADH + H+ (R10907, EC 1.1.1.388). Catalysed by NAD+ dependent glucose-6-phosphate dehydrogenase: azf (NP_0308A).
(2) D-Glucono-1,5-lactone 6-phosphate <=> 6-Phospho-D-gluconate. Reaction R02035. No gene is listed for this step.
(3) 6-Phospho-D-gluconate <=> D-Ribulose 5-phosphate. 6-Phospho-D-gluconate + NADP+ <=> D-Ribulose 5-phosphate + CO2 + NADPH + H+ (R01528, EC 1.1.1.44). Catalysed by 6-phosphogluconate dehydrogenase: gndA (NP_0286A). Alternatively: 6-Phospho-D-gluconate + NAD+ <=> D-Ribulose 5-phosphate + CO2 + NADH + H+ (R10221, EC 1.1.1.343). Catalysed by 6-phosphogluconate dehydrogenase: gndA.

## Leucine biosynthesis, 2-oxoisovalerate => 2-oxoisocaproate (module M00432, partly present)
(1) 3-Methyl-2-oxobutanoic acid + Acetyl-CoA <=> alpha-Isopropylmalate. Reaction R01213. No gene is listed for this step.
(2) alpha-Isopropylmalate => (2R,3S)-3-Isopropylmalate. alpha-Isopropylmalate <=> 2-Isopropylmaleate + H2O (R03968, EC 4.2.1.33). Catalysed by 3-isopropylmalate/(R)-2-methylmalate dehydratase large subunit: leuC; 3-isopropylmalate/(R)-2-methylmalate dehydratase small subunit: leuD. Then: (2R,3S)-3-Isopropylmalate <=> 2-Isopropylmaleate + H2O (R04001, EC 4.2.1.33). Catalysed by 3-isopropylmalate/(R)-2-methylmalate dehydratase large subunit: leuC; 3-isopropylmalate/(R)-2-methylmalate dehydratase small subunit: leuD.
(3) (2R,3S)-3-Isopropylmalate <=> 4-Methyl-2-oxopentanoate. (2R,3S)-3-Isopropylmalate + NAD+ <=> (2S)-2-Isopropyl-3-oxosuccinate + NADH + H+ (R04426, EC 1.1.1.85). Catalysed by 3-isopropylmalate dehydrogenase: leuB. Then: 4-Methyl-2-oxopentanoate + CO2 <=> (2S)-2-Isopropyl-3-oxosuccinate (R01652). Non-enzymatic.

## UDP-GalNAc biosynthesis, Fru-6P => UDP-GalNAc (module M01002, partly present)
(1) D-Fructose 6-phosphate <=> D-Glucosamine 6-phosphate. Reaction R00768 (glmS2, glmS1), as in step 1 of module M00909.
(2) D-Glucosamine 6-phosphate <=> D-Galactosamine 6-phosphate. Reaction R12220. No gene is listed for this step.
(3) D-Galactosamine 6-phosphate <=> alpha-D-Galactosamine 1-phosphate. Reaction R12221. No gene is listed for this step.
(4) alpha-D-Galactosamine 1-phosphate <=> N-Acetyl-alpha-D-galactosamine 1-phosphate. Acetyl-CoA + alpha-D-Galactosamine 1-phosphate <=> CoA + N-Acetyl-alpha-D-galactosamine 1-phosphate (R12242, EC 2.3.1.276). Catalysed by UDP-N-acetylglucosamine diphosphorylase / glucose-1-phosphate thymidylyltransferase / UDP-N-acetylgalactosamine diphosphorylase / glucosamine-1-phosphate N-acetyltransferase / galactosamine-1-phosphate N-acetyltransferase: graD6, graD2.
(5) N-Acetyl-alpha-D-galactosamine 1-phosphate <=> UDP-N-acetyl-D-galactosamine. UTP + N-Acetyl-alpha-D-galactosamine 1-phosphate <=> Diphosphate + UDP-N-acetyl-D-galactosamine (R10183, EC 2.7.7.83). Catalysed by UDP-N-acetylglucosamine diphosphorylase / glucose-1-phosphate thymidylyltransferase / UDP-N-acetylgalactosamine diphosphorylase / glucosamine-1-phosphate N-acetyltransferase / galactosamine-1-phosphate N-acetyltransferase: graD6, graD2.

## Serine biosynthesis, glycerate-3P => serine (module M00020, partly present)
(1) 3-Phospho-D-glycerate <=> 3-Phosphonooxypyruvate. 3-Phospho-D-glycerate + NAD+ <=> 3-Phosphonooxypyruvate + NADH + H+ (R01513, EC 1.1.1.95). Catalysed by D-3-phosphoglycerate dehydrogenase / 2-oxoglutarate reductase: serA1 (NP_0272A).
(2) 3-Phosphonooxypyruvate <=> O-Phospho-L-serine. Reaction R04173. No gene is listed for this step.
(3) O-Phospho-L-serine <=> L-Serine. O-Phospho-L-serine + H2O <=> L-Serine + Orthophosphate (R00582, EC 3.1.3.3). Catalysed by phosphoserine phosphatase: serB (NP_0274A).

## Methionine degradation (module M00035, partly present)
(1) L-Methionine <=> S-Adenosyl-L-methionine. Orthophosphate + Diphosphate + S-Adenosyl-L-methionine <=> ATP + L-Methionine + H2O (R00177, EC 2.5.1.6). Catalysed by S-adenosylmethionine synthetase: mat (NP_3100A).
(2) S-Adenosyl-L-methionine <=> S-Adenosyl-L-homocysteine. Reaction R04858. No gene is listed for this step.
(3) S-Adenosyl-L-homocysteine <=> L-Homocysteine. S-Adenosyl-L-homocysteine + H2O <=> Adenosine + L-Homocysteine (R00192, EC 3.13.2.1). Catalysed by adenosylhomocysteinase: ahcY (NP_0968A).
(4) L-Serine + L-Homocysteine <=> L-Cystathionine. Reaction R01290. No gene is listed for this step.

## Polyamine biosynthesis, arginine => agmatine => putrescine => spermidine (module M00133, partly present)
(1) L-Arginine <=> Agmatine. L-Arginine <=> Agmatine + CO2 (R00566, EC 4.1.1.19). Catalysed by arginine decarboxylase: pdaD (NP_4484A).
(2) Agmatine <=> Putrescine. Agmatine + H2O <=> Putrescine + Urea (R01157, EC 3.5.3.11). Catalysed by agmatinase: speB2 (NP_4754A).
(3) New starting compound: S-Adenosyl-L-methionine <=> S-Adenosylmethioninamine. Reaction R00178. No gene is listed for this step.
(4) S-Adenosylmethioninamine + Putrescine <=> Spermidine. Reaction R01920. No gene is listed for this step.

## Lipoic acid biosynthesis, plants and bacteria, octanoyl-ACP => dihydrolipoyl-E2/H (module M00881, partly present)
(1) Octanoyl-[acp] <=> [Lipoyl-carrier protein E2]-N6-octanoyl-L-lysine. Reaction R12427. No gene is listed for this step.
(2) [Lipoyl-carrier protein E2]-N6-octanoyl-L-lysine <=> Enzyme N6-(dihydrolipoyl)lysine. [Lipoyl-carrier protein E2]-N6-octanoyl-L-lysine + [Fe-S] cluster scaffold protein carrying a [4Fe-4S]2+ cluster + 2 S-Adenosyl-L-methionine + 2 Reduced [2Fe-2S] ferredoxin + 8 H+ <=> Enzyme N6-(dihydrolipoyl)lysine + [Fe-S] cluster scaffold protein + 2 Hydrogen sulfide + 4 Fe2+ + 2 L-Methionine + 2 5'-Deoxyadenosine + 2 Oxidized [2Fe-2S] ferredoxin (R12423, EC 2.8.1.8). Catalysed by lipoyl synthase: lipA (NP_0562A).
(3) From the substrate of step 1: Octanoyl-[acp] <=> [Glycine cleavage system H]-N6-octanoyl-L-lysine. Reaction R12428. No gene is listed for this step.
(4) [Glycine cleavage system H]-N6-octanoyl-L-lysine <=> Dihydrolipoylprotein. [Glycine cleavage system H]-N6-octanoyl-L-lysine + [Fe-S] cluster scaffold protein carrying a [4Fe-4S]2+ cluster + 2 S-Adenosyl-L-methionine + 2 Reduced [2Fe-2S] ferredoxin + 8 H+ <=> Dihydrolipoylprotein + [Fe-S] cluster scaffold protein + 2 Hydrogen sulfide + 4 Fe2+ + 2 L-Methionine + 2 5'-Deoxyadenosine + 2 Oxidized [2Fe-2S] ferredoxin (R12424, EC 2.8.1.8). Catalysed by lipoyl synthase: lipA.

## Zeaxanthin biosynthesis, lycopene => beta-carotene => zeaxanthin (module M01045, partly present)
(1) Lycopene <=> gamma-Carotene (R05341, EC 5.5.1.19). Catalysed by lycopene beta-cyclase: crtY (NP_0652A).
(2) gamma-Carotene <=> beta-Carotene (R03824, EC 5.5.1.19). Catalysed by lycopene beta-cyclase: crtY.
(3) beta-Carotene => beta-Cryptoxanthin. Reaction R07558. No gene is listed for this step.
(4) beta-Cryptoxanthin => Zeaxanthin. Reaction R07559. No gene is listed for this step.

## Further reactions
* Acetoacetyl-[acp] <=> (3R)-3-Hydroxybutanoyl-[acyl-carrier protein]. (3R)-3-Hydroxybutanoyl-[acyl-carrier protein] + NADP+ <=> Acetoacetyl-[acp] + NADPH + H+ (R04533, EC 1.1.1.100). Catalysed by 3-oxoacyl-[acyl-carrier protein] reductase: fabG (NP_0726A).
* 3-Oxohexanoyl-[acp] <=> (3R)-3-Hydroxyhexanoyl-[acyl-carrier protein]. (3R)-3-Hydroxyhexanoyl-[acyl-carrier protein] + NADP+ <=> 3-Oxohexanoyl-[acp] + NADPH + H+ (R04953, EC 1.1.1.100). Catalysed by 3-oxoacyl-[acyl-carrier protein] reductase: fabG.
* 3-Oxooctanoyl-[acp] <=> (3R)-3-Hydroxyoctanoyl-[acyl-carrier protein]. (3R)-3-Hydroxyoctanoyl-[acyl-carrier protein] + NADP+ <=> 3-Oxooctanoyl-[acp] + NADPH + H+ (R04536, EC 1.1.1.100). Catalysed by 3-oxoacyl-[acyl-carrier protein] reductase: fabG.
